Glutathione metabolism in an organism or community that the file does not name
Subsystem of gapfilled_cpd02229_c0 (C-CoMP-STC/GEM-mit1002), a genome-scale metabolic model of an organism or community that the file does not name. It holds 6 reactions and 17 genes.
The model file names no subsystems; reactions are grouped by the subsystem or pathway that their identifiers have in BiGG, VMH, KEGG or MetaCyc, so a group may be only a fragment of its pathway.

reaction | equation | compartment | EC | gene rule | PMID
rxn00351_c0: gamma-L-Glutamyl-L-cysteine:glycine ligase (ADP-forming) | ATP + Glycine + gamma-Glutamylcysteine → ADP + Phosphate + GSH + H+ | cytosol | 6.3.2.3 | 2952 or 136 | -
rxn00205_c0: Glutathione:hydrogen-peroxide oxidoreductase | H2O2 + 2 GSH → 2 H2O + Oxidized glutathione | cytosol | 1.11.1.9 | 2177 or 1896 | -
rxn00086_c0: glutathione:NADP+ oxidoreductase | NADP + 2 GSH ⇌ NADPH + H+ + Oxidized glutathione | cytosol | 1.6.4.2, 1.8.1.7 | 3519 | -
rxn00350_c0: glutathione gamma-glutamylaminopeptidase | H2O + GSH ⇌ L-Glutamate + Cys-Gly | cytosol | 2.3.2.2, 3.4.19.13 | 521 or 1529 or 2173 or 402 | -
rxn00646_c0: L-Glutamate:L-cysteine gamma-ligase (ADP-forming) | ATP + L-Glutamate + L-Cysteine → ADP + Phosphate + H+ + gamma-Glutamylcysteine | cytosol | 6.3.2.2 | 1187 | -
rxn00650_c0: L-cysteinylglycine dipeptidase | H2O + Cys-Gly ⇌ Glycine + L-Cysteine | cytosol | 3.4.11.1, 3.4.11.2, 3.4.11.23 | 1614 or 1614 or 3567 or 2371 or 1948 or 977 or 3092 or 3178 | -